One subsystem of ModelinRefCondition_C04051 (SystemsBioinformatics/cbmpy), a genome-scale metabolic model of an organism or community that the file does not name: 10 reactions.
The model file names no subsystems; reactions are grouped by the subsystem or pathway that their identifiers have in BiGG, VMH, KEGG or MetaCyc, so a group may be only a fragment of its pathway.

1. Imidazole acetaldeyde dehydrogenase, EC 1.2.1.3
   NAD+ + H2O + Imidazole-4-acetaldehyde → 2 H+ + NADH + Imidazole-4-acetate  (cytosol)

2. phosphoribosylpyrophosphate synthetase, EC 2.7.6.1
   ATP + alpha-D-Ribose 5-phosphate ⇌ H+ + AMP + 5-Phospho-alpha-D-ribose 1-diphosphate  (cytosol)

3. ATP phosphoribosyltransferase, EC 2.4.2.17
   ATP + 5-Phospho-alpha-D-ribose 1-diphosphate → Diphosphate + 1-(5-Phosphoribosyl)-ATP  (cytosol)

4. phosphoribosyl-ATP pyrophosphatase, EC 3.6.1.31
   H2O + 1-(5-Phosphoribosyl)-ATP → H+ + Diphosphate + 1-(5-Phosphoribosyl)-AMP  (cytosol)

5. phosphoribosyl-AMP cyclohydrolase, EC 3.5.4.19
   H2O + 1-(5-Phosphoribosyl)-AMP → 1-(5-Phosphoribosyl)-5-[(5-phosphoribosylamino)methylideneamino]imidazole-4-carboxamide  (cytosol)

6. Imidazole-glycerol-3-phosphate synthase, EC 2.4.2.-, 4.1.3.-, 4.3.2.
   L-Glutamine + 5-[(5-phospho-1-deoxyribulos-1-ylamino)methylideneamino]-1-(5-phosphoribosyl)imidazole-4-carboxamide → H+ + L-Glutamate + 5-Amino-1-(5-Phospho-D-ribosyl)imidazole-4-carboxamide + D-erythro-1-(Imidazol-4-yl)glycerol 3-phosphate  (cytosol)

7. imidazoleglycerol-phosphate dehydratase, EC 4.2.1.19
   D-erythro-1-(Imidazol-4-yl)glycerol 3-phosphate → H2O + 3-(Imidazol-4-yl)-2-oxopropyl phosphate  (cytosol)

8. histidinol-phosphate transaminase, EC 2.6.1.9
   L-Glutamate + 3-(Imidazol-4-yl)-2-oxopropyl phosphate → 2-Oxoglutarate + L-Histidinol phosphate  (cytosol)

9. histidinol-phosphatase, EC 3.1.3.15
   H2O + L-Histidinol phosphate → Phosphate + L-Histidinol  (cytosol)

10. histidinol dehydrogenase, EC 1.1.1.23
   2 NAD+ + H2O + L-Histidinol → 3 H+ + 2 NADH + L-Histidine  (cytosol)

Subsystem: Histidine metabolism